One subsystem of SRR9206203.asm1 (Gibbons-Lab/2021_microbiome_course_data), a genome-scale metabolic model of an organism or community that the file does not name: 5 reactions and 3 genes.
The model file names no subsystems; reactions are grouped by the subsystem or pathway that their identifiers have in BiGG, VMH, KEGG or MetaCyc, so a group may be only a fragment of its pathway.

1. Hydroxymethylpyrimidine kinase (CTP)
   4-Amino-5-hydroxymethyl-2-methylpyrimidine + CTP -> 4-Amino-2-methyl-5-phosphomethylpyrimidine + CDP + H+  (cytosol)
   Genes: k141_157_440

2. Hydroxymethylpyrimidine kinase (UTP)
   4-Amino-5-hydroxymethyl-2-methylpyrimidine + UTP -> 4-Amino-2-methyl-5-phosphomethylpyrimidine + H+ + UDP  (cytosol)
   Genes: k141_157_440

3. Hydroxymethylpyrimidine kinase (GTP)
   4-Amino-5-hydroxymethyl-2-methylpyrimidine + GTP -> 4-Amino-2-methyl-5-phosphomethylpyrimidine + GDP + H+  (cytosol)
   Genes: k141_157_440

4. 5,10-methylenetetrahydrofolate reductase (FADH2), EC 1.7.99.5
   FADH2 + H+ + 5,10-Methylenetetrahydrofolate -> 5-Methyltetrahydrofolate + FAD  (cytosol)
   Genes: k141_462_85

5. Phosphopantothenate-cysteine ligase, EC 6.3.2.5
   D-4'-Phosphopantothenate + CTP + L-Cysteine -> N-((R)-4-Phosphopantothenoyl)-L-cysteine + CDP + H+ + Phosphate  (cytosol)
   Genes: k141_201_149

Subsystem: Vitamins and Cofactor Biosynthesis